Ethylbenzene degradation in Streptococcus pneumoniae TIGR4
Subsystem of 170187.11 (emmamglass/PATHGENN), a genome-scale metabolic model of Streptococcus pneumoniae TIGR4. It holds 4 reactions and 1 gene.
The model file names no subsystems; reactions are grouped by the subsystem or pathway that their identifiers have in BiGG, VMH, KEGG or MetaCyc, so a group may be only a fragment of its pathway.
Identifiers like pbm:CL52_14600 are KEGG genes, often of other species, which seem to stand in for this genome's matching genes.

- Ethylenzene -> Styrene + 2 H+ in the cytosol. rxn03724 (EC 1.14.12.12), encoded by pbm:CL52_14600.
- NADH + O2 + H+ + Ethylenzene -> (S)-1-Phenylethanol + H2O + NAD in the cytosol. rxn11656 (EC 1.14.12.12), encoded by pbm:CL52_14600.
- NADH + O2 + H+ + (S)-1-Phenylethanol -> Acetophenone + 2 H2O + NAD in the cytosol. rxn11657 (EC 1.14.12.12), encoded by pbm:CL52_14600.
- O2 + 2 Acetophenone -> 2 2-Hydroxyacetophenone in the cytosol. rxn03727 (EC 1.14.12.12), encoded by pbm:CL52_14600.